A KEGG organism pathway
Organism: Erythrobacter sp. JK5 (Prokaryotes > Bacteria > Alphaproteobacteria > Erythrobacter)
Genes are placed on KEGG's reference pathway by orthology. The organism may not use every step.

Reaction sequence 1
(1) D-Fructose 6-phosphate => D-Glucosamine 6-phosphate. L-Glutamine + D-Fructose 6-phosphate <=> L-Glutamate + D-Glucosamine 6-phosphate (R00768, EC 2.6.1.16). Catalysed by glutamine---fructose-6-phosphate transaminase (isomerizing): glmS (KDC96_08185).
(2) D-Glucosamine 6-phosphate => alpha-D-Glucosamine 1-phosphate. alpha-D-Glucosamine 1-phosphate <=> D-Glucosamine 6-phosphate (R02060, EC 5.4.2.10). Catalysed by phosphoglucosamine mutase: KDC96_15870.
(3) alpha-D-Glucosamine 1-phosphate => N-Acetyl-alpha-D-glucosamine 1-phosphate. Acetyl-CoA + alpha-D-Glucosamine 1-phosphate <=> CoA + N-Acetyl-alpha-D-glucosamine 1-phosphate (R05332, EC 2.3.1.157). Catalysed by bifunctional UDP-N-acetylglucosamine pyrophosphorylase / glucosamine-1-phosphate N-acetyltransferase: glmU (KDC96_02215).
(4) N-Acetyl-alpha-D-glucosamine 1-phosphate => UDP-N-acetyl-alpha-D-glucosamine. UTP + N-Acetyl-alpha-D-glucosamine 1-phosphate <=> Diphosphate + UDP-N-acetyl-alpha-D-glucosamine (R00416, EC 2.7.7.23). Catalysed by bifunctional UDP-N-acetylglucosamine pyrophosphorylase / glucosamine-1-phosphate N-acetyltransferase: glmU.
(5) UDP-N-acetyl-alpha-D-glucosamine => UDP-N-acetyl-3-(1-carboxyvinyl)-D-glucosamine. Phosphoenolpyruvate + UDP-N-acetyl-alpha-D-glucosamine <=> UDP-N-acetyl-3-(1-carboxyvinyl)-D-glucosamine + Orthophosphate (R00660, EC 2.5.1.7). Catalysed by UDP-N-acetylglucosamine 1-carboxyvinyltransferase: murA (KDC96_12160).
(6) UDP-N-acetyl-3-(1-carboxyvinyl)-D-glucosamine => UDP-N-acetylmuramate. UDP-N-acetylmuramate + NAD+ <=> UDP-N-acetyl-3-(1-carboxyvinyl)-D-glucosamine + NADH + H+ (R03191, EC 1.3.1.98). Catalysed by UDP-N-acetylmuramate dehydrogenase: murB (KDC96_08820). Alternatively: UDP-N-acetylmuramate + NADP+ <=> UDP-N-acetyl-3-(1-carboxyvinyl)-D-glucosamine + NADPH + H+ (R03192, EC 1.3.1.98). Catalysed by UDP-N-acetylmuramate dehydrogenase: murB.

Reaction sequence 2
(1) D-Glucose 1-phosphate => dTDP-glucose. dTTP + D-Glucose 1-phosphate <=> Diphosphate + dTDP-glucose (R02328, EC 2.7.7.24). Catalysed by glucose-1-phosphate thymidylyltransferase: rfbA (KDC96_15145).
(2) dTDP-glucose => dTDP-4-oxo-6-deoxy-D-glucose. dTDP-glucose <=> dTDP-4-oxo-6-deoxy-D-glucose + H2O (R06513, EC 4.2.1.46). Catalysed by dTDP-glucose 4,6-dehydratase: rfbB (KDC96_15160).
(3) dTDP-4-oxo-6-deoxy-D-glucose <=> dTDP-4-dehydro-beta-L-rhamnose (R06514, EC 5.1.3.13). Catalysed by dTDP-4-dehydrorhamnose 3,5-epimerase: rfbC (KDC96_15150).
(4) dTDP-4-dehydro-beta-L-rhamnose => dTDP-L-rhamnose. dTDP-L-rhamnose + NADP+ <=> dTDP-4-dehydro-beta-L-rhamnose + NADPH + H+ (R02777, EC 1.1.1.133). Catalysed by dTDP-4-dehydrorhamnose reductase: rfbD (KDC96_15155).

Reaction sequence 3
(1) D-Fructose 6-phosphate <=> D-Mannose 6-phosphate. D-Mannose 6-phosphate <=> D-Fructose 6-phosphate (R00772, EC 5.3.1.8). Catalysed by mannose-6-phosphate isomerase: KDC96_10460; mannose-1-phosphate guanylyltransferase / mannose-6-phosphate isomerase: KDC96_10465.
(2) D-Mannose 6-phosphate <=> D-Mannose 1-phosphate (R01818, EC 5.4.2.8). Catalysed by phosphomannomutase: KDC96_13975.
(3) D-Mannose 1-phosphate => GDP-mannose. GTP + D-Mannose 1-phosphate <=> Diphosphate + GDP-mannose (R00885, EC 2.7.7.13). Catalysed by mannose-1-phosphate guanylyltransferase / mannose-6-phosphate isomerase: KDC96_10465.

Reaction sequence 4
(1) alpha-D-Galactose => alpha-D-Galactose 1-phosphate. ATP + alpha-D-Galactose <=> ADP + alpha-D-Galactose 1-phosphate (R01092, EC 2.7.1.6). Catalysed by galactokinase: galK (KDC96_01410).
(2) alpha-D-Galactose 1-phosphate => UDP-alpha-D-galactose. UDP-glucose + alpha-D-Galactose 1-phosphate <=> D-Glucose 1-phosphate + UDP-alpha-D-galactose (R00955, EC 2.7.7.12). Catalysed by UDPglucose--hexose-1-phosphate uridylyltransferase: KDC96_01415.

Reaction sequence 5
(1) UDP-glucose => UDP-glucuronate. UDP-glucose + H2O + 2 NAD+ <=> UDP-glucuronate + 2 NADH + 2 H+ (R00286, EC 1.1.1.22). Catalysed by UDPglucose 6-dehydrogenase: KDC96_09390.
(2) UDP-glucuronate <=> UDP-D-galacturonate (R01385, EC 5.1.3.6). Catalysed by UDP-glucuronate 4-epimerase: KDC96_13235.

Reaction sequence 6
(1) UDP-N-acetyl-alpha-D-glucosamine <=> UDP-N-acetyl-D-mannosamine (R00420, EC 5.1.3.14). Catalysed by UDP-N-acetylglucosamine 2-epimerase (non-hydrolysing): wecB (KDC96_15230).
(2) UDP-N-acetyl-D-mannosamine => UDP-N-acetyl-D-mannosaminouronate. UDP-N-acetyl-D-mannosamine + 2 NAD+ + H2O <=> UDP-N-acetyl-D-mannosaminouronate + 2 NADH + 2 H+ (R03317, EC 1.1.1.336). Catalysed by UDP-N-acetyl-D-mannosaminuronic acid dehydrogenase: wecC (KDC96_15235).

Reaction sequence 7 (genes listed for only part of it)
(1) alpha-D-Glucose => alpha-D-Glucose 6-phosphate. ATP + alpha-D-Glucose <=> ADP + alpha-D-Glucose 6-phosphate (R01786, EC 2.7.1.2). Catalysed by glucokinase: glk (KDC96_09640).
(2) alpha-D-Glucose 6-phosphate => D-Glucose 1-phosphate. Reaction R00959. No gene is listed for this step.
(3) D-Glucose 1-phosphate => UDP-glucose. UTP + D-Glucose 1-phosphate <=> Diphosphate + UDP-glucose (R00289, EC 2.7.7.9). Catalysed by UTP--glucose-1-phosphate uridylyltransferase: KDC96_12165.

Reaction sequence 8 (genes listed for only part of it)
(1) UDP-N-acetyl-alpha-D-glucosamine => UDP-N-acetyl-2-amino-2-deoxy-D-glucuronate. UDP-N-acetyl-alpha-D-glucosamine + 2 NAD+ + H2O <=> UDP-N-acetyl-2-amino-2-deoxy-D-glucuronate + 2 NADH + 2 H+ (R00421, EC 1.1.1.136). Catalysed by UDP-N-acetyl-D-glucosamine/UDP-N-acetyl-D-galactosamine dehydrogenase: KDC96_13225.
(2) UDP-N-acetyl-2-amino-2-deoxy-D-glucuronate <=> UDP-N-acetyl-D-galactosaminuronic acid. Reaction R08706. No gene is listed for this step.
(3) From the substrate of step 1: UDP-N-acetyl-alpha-D-glucosamine <=> UDP-N-acetyl-D-galactosamine. Reaction R00418. No gene is listed for this step.
(4) UDP-N-acetyl-D-galactosamine => UDP-N-acetyl-D-galactosaminuronic acid. UDP-N-acetyl-D-galactosamine + 2 NAD+ + H2O <=> UDP-N-acetyl-D-galactosaminuronic acid + 2 NADH + 2 H+ (R06894, EC 1.1.1.-). Catalysed by UDP-N-acetyl-D-glucosamine/UDP-N-acetyl-D-galactosamine dehydrogenase: KDC96_13225.

Reaction sequence 9 (genes listed for only part of it)
(1) 1,6-Anhydro-N-acetyl-beta-muramate => N-Acetylmuramic acid 6-phosphate. Reaction R12755. No gene is listed for this step.
(2) N-Acetylmuramic acid 6-phosphate => N-Acetylmuramate. Reaction R11785. No gene is listed for this step.
(3) N-Acetylmuramate => N-Acetylmuramic acid alpha-1-phosphate. N-Acetylmuramate + ATP <=> N-Acetylmuramic acid alpha-1-phosphate + ADP (R11024, EC 2.7.1.221). Catalysed by N-acetylmuramate 1-kinase: KDC96_06005.
(4) N-Acetylmuramic acid alpha-1-phosphate => UDP-N-acetylmuramate. N-Acetylmuramic acid alpha-1-phosphate + UTP <=> UDP-N-acetylmuramate + Diphosphate (R11025, EC 2.7.7.99). Catalysed by N-acetyl-alpha-D-muramate 1-phosphate uridylyltransferase: KDC96_06000.

Further reactions
  UDP-N-acetyl-alpha-D-glucosamine => UDP-2-acetamido-2,6-dideoxy-beta-L-arabino-hexos-4-ulose. UDP-N-acetyl-alpha-D-glucosamine <=> UDP-2-acetamido-2,6-dideoxy-beta-L-arabino-hexos-4-ulose + H2O (R09697, EC 4.2.1.115). Catalysed by UDP-N-acetylglucosamine 4,6-dehydratase: pseB (KDC96_13430).
  Pseudaminic acid => CMP-pseudaminic acid. Pseudaminic acid + CTP <=> CMP-pseudaminic acid + Diphosphate (R09843, EC 2.7.7.81). Catalysed by pseudaminic acid cytidylyltransferase: pseF (KDC96_13420).
  GDP-mannose => GDP-4-dehydro-6-deoxy-D-mannose. GDP-mannose <=> GDP-4-dehydro-6-deoxy-D-mannose + H2O (R00888, EC 4.2.1.47). Catalysed by GDPmannose 4,6-dehydratase: gmd (KDC96_13290).
  UDP-glucose <=> UDP-alpha-D-galactose (R00291, EC 5.1.3.2). Catalysed by UDP-glucose 4-epimerase: galE (KDC96_15355).
  GDP-mannose => GDP-D-mannuronate. GDP-mannose + H2O + 2 NAD+ <=> GDP-D-mannuronate + 2 NADH + 2 H+ (R00880, EC 1.1.1.132). Catalysed by GDP-mannose 6-dehydrogenase: KDC96_15245.
  dTDP-6-deoxy-beta-L-talose <=> dTDP-L-rhamnose (R10279, EC 5.1.3.25). Catalysed by dTDP-L-rhamnose 4-epimerase: KDC96_13265.
  alpha-D-Glucose 6-phosphate <=> D-Fructose 6-phosphate (R13199, EC 5.3.1.9). Catalysed by glucose-6-phosphate isomerase: pgi (KDC96_06210).
  N-Acetyl-D-glucosamine => N-Acetyl-alpha-D-glucosamine 1-phosphate. N-Acetyl-D-glucosamine + ATP <=> N-Acetyl-alpha-D-glucosamine 1-phosphate + ADP (R08968, EC 2.7.1.162, 2.7.1.-). Catalysed by N-acetylmuramate 1-kinase: KDC96_06005.

The pathway described above: Biosynthesis of nucleotide sugars - Erythrobacter sp. JK5
KEGG pathway eryt01250
Class: Pathway map

Modules complete in this genome
  UDP-Gal biosynthesis, Gal => UDP-Gal (M00554)
  dTDP-L-Rha biosynthesis, Glc-1P => dTDP-L-Rha (M00793)
  UDP-GlcNAc biosynthesis, prokaryotes, Fru-6P => UDP-GlcNAc (M00909)
  UDP-MurNAc biosynthesis, Fru-6P => UDP-MurNAc (M00995)
  UDP-GlcA/GalA biosynthesis, UDP-Glc => UDP-GlcA => UDP-GalA (M00999)
  UDP-ManNAcA biosynthesis, UDP-GlcNAc => UDP-ManNAcA (M01014)
  GDP-Man biosynthesis, Fru-6P => GDP-Man (M01000)
